Rubisco shunt in Isoalcanivorax pacificus
Subsystem of Alcanivorax-pacificus (paromita98/RECONSTRUCTION-OF-GENOME-SCALE-METABOLIC-MODEL), a genome-scale metabolic model of Isoalcanivorax pacificus. It holds 25 reactions and 7 genes.

1. 2-phospho-D-glycerate hydro-lyase (phosphoenolpyruvate-forming) (rxn00459_c0), EC 4.2.1.11
   2-Phospho-D-glycerate <-> H2O + Phosphoenolpyruvate  (cytosol)
   Genes: NZ_CP004387_1_2719934_2718657

2. ATP:pyruvate 2-O-phosphotransferase (rxn00148_c0), EC 2.7.1.40
   H+ + ADP + Phosphoenolpyruvate -> Pyruvate + ATP  (cytosol)
   Genes: NZ_CP004387_1_3834205_3835647

3. GTP:pyruvate 2-O-phosphotransferase (rxn00304_c0), EC 2.7.1.40
   H+ + Phosphoenolpyruvate + GDP -> Pyruvate + GTP  (cytosol)
   Genes: NZ_CP004387_1_3834205_3835647

4. CTP:pyruvate 2-O-phosphotransferase (rxn00411_c0), EC 2.7.1.40
   H+ + Phosphoenolpyruvate + CDP -> Pyruvate + CTP  (cytosol)
   Genes: NZ_CP004387_1_3834205_3835647

5. UTP:pyruvate 2-O-phosphotransferase (rxn00460_c0), EC 2.7.1.40
   H+ + UDP + Phosphoenolpyruvate -> Pyruvate + UTP  (cytosol)
   Genes: NZ_CP004387_1_3834205_3835647

6. ITP:pyruvate 2-O-phosphotransferase (rxn00517_c0), EC 2.7.1.40
   H+ + Phosphoenolpyruvate + IDP -> Pyruvate + ITP  (cytosol)
   Genes: NZ_CP004387_1_3834205_3835647

7. dATP:pyruvate 2-O-phosphotransferase (rxn00840_c0), EC 2.7.1.40
   H+ + Phosphoenolpyruvate + dADP -> Pyruvate + dATP  (cytosol)
   Genes: NZ_CP004387_1_3834205_3835647

8. dGTP:pyruvate 2-O-phosphotransferase (rxn01354_c0), EC 2.7.1.40
   H+ + Phosphoenolpyruvate + dGDP -> Pyruvate + dGTP  (cytosol)
   Genes: NZ_CP004387_1_3834205_3835647

9. NTP:pyruvate O2-phosphotransferase (rxn01667_c0), EC 2.7.1.40
   H+ + Phosphoenolpyruvate + NDP -> Pyruvate + NTP  (cytosol)
   Genes: NZ_CP004387_1_3834205_3835647

10. 2-Phospho-D-glycerate 2,3-phosphomutase (rxn01106_c0), EC 5.4.2.11, 3.1.3.13
   2-Phospho-D-glycerate <-> 3-Phosphoglycerate  (cytosol)
   Genes: NZ_CP004387_1_2409126_2409860

11. 3-Phospho-D-erythronate hydro-lyase (rxn02936_c0), EC 4.2.1.11
   3-Phospho-D-erythronate <-> H2O + Phosphoenol-4-deoxy-3-tetrulosonate  (cytosol)
   Genes: NZ_CP004387_1_2719934_2718657

12. Ribulose Phosphate 3 Epimerase (rxn33862_c0), EC 5.1.3.1
   L-ribulose-5-phosphate <-> L-Xylulose 5-phosphate  (cytosol)
   Genes: NZ_CP004387_1_3340496_3339825

13. D-ribose-5-phosphate aldose-ketose-isomerase (rxn00777_c0), EC 5.3.1.6
   ribose-5-phosphate <-> D-Ribulose5-phosphate  (cytosol)
   Genes: NZ_CP004387_1_192846_192196

14. D-Ribulose-5-phosphate 3-epimerase (rxn01116_c0), EC 5.1.3.1
   D-Ribulose5-phosphate <-> D-Xylulose5-phosphate  (cytosol)
   Genes: NZ_CP004387_1_3340496_3339825

15. D-Fructose 6-phosphate:D-glyceraldehyde-3-phosphate glycolaldehyde transferase (rxn00785_c0), EC 2.2.1.1
   D-fructose-6-phosphate + Glyceraldehyde3-phosphate <-> D-Xylulose5-phosphate + D-Erythrose4-phosphate  (cytosol)
   Genes: NZ_CP004387_1_176378_178381

16. Sedoheptulose-7-phosphate:D-glyceraldehyde-3-phosphate glycolaldehyde transferase (rxn01200_c0), EC 2.2.1.1
   Glyceraldehyde3-phosphate + Sedoheptulose7-phosphate <-> ribose-5-phosphate + D-Xylulose5-phosphate  (cytosol)
   Genes: NZ_CP004387_1_176378_178381

17. sedoheptulose-7-phosphate:D-glyceraldehyde-3-phosphate glycolaldehydetransferase (rxn04443_c0), EC 2.2.1.1
   ribose-5-phosphate + Aminofructose 6-phosphate <-> Sedoheptulose7-phosphate + Iminoerythrose 4-phosphate  (cytosol)
   Genes: NZ_CP004387_1_176378_178381

18. sedoheptulose-7-phosphate:D-glyceraldehyde-3-phosphate glyceronetransferase (rxn01333_c0), EC 2.2.1.2
   Glyceraldehyde3-phosphate + Sedoheptulose7-phosphate <-> D-fructose-6-phosphate + D-Erythrose4-phosphate  (cytosol)
   Genes: NZ_CP004387_1_1761824_1760889

19. beta-D-Fructose 6-phosphate:D-glyceraldehyde-3-phosphate glycolaldehyde transferase (rxn15271_c0), EC 2.2.1.1
   Glyceraldehyde3-phosphate + 6-O-phosphonato-beta-D-fructofuranose <-> D-Xylulose5-phosphate + D-Erythrose4-phosphate  (cytosol)
   Genes: NZ_CP004387_1_176378_178381

20. D-xylulose-5-phosphate:thiamin diphosphate glycolaldehydetransferase (rxn04676_c0), EC 2.2.1.1
   TPP + D-Xylulose5-phosphate <-> Glyceraldehyde3-phosphate + 2-(1,2-Dihydroxyethyl)-TPP  (cytosol)
   Genes: NZ_CP004387_1_176378_178381

21. Sedoheptulose-7-phosphate:D-glyceraldehyde-3-phosphate glycolaldehyde transferase (rxn15228_c0), EC 2.2.1.1
   Glyceraldehyde3-phosphate + Sedoheptulose7-phosphate <-> D-Xylulose5-phosphate + alpha-D-Ribose 5-phosphate  (cytosol)
   Genes: NZ_CP004387_1_176378_178381

22. D-ribose-5-phosphate aldose-ketose-isomerase (rxn15114_c0), EC 5.3.1.6
   alpha-D-Ribose 5-phosphate <-> D-Ribulose5-phosphate  (cytosol)
   Genes: NZ_CP004387_1_192846_192196

23. sedoheptulose-7-phosphate:D-glyceraldehyde-3-phosphate glycolaldehydetransferase (rxn15630_c0), EC 2.2.1.1
   Aminofructose 6-phosphate + alpha-D-Ribose 5-phosphate <-> Sedoheptulose7-phosphate + Iminoerythrose 4-phosphate  (cytosol)
   Genes: NZ_CP004387_1_176378_178381

24. D-Sedoheptulose-7-phosphate:thiamin diphosphate glycolaldehydetransferase (rxn04678_c0), EC 2.2.1.1
   TPP + Sedoheptulose7-phosphate <-> ribose-5-phosphate + 2-(1,2-Dihydroxyethyl)-TPP  (cytosol)
   Genes: NZ_CP004387_1_176378_178381

25. D-Sedoheptulose-7-phosphate:thiamin diphosphate glycolaldehydetransferase (rxn15640_c0), EC 2.2.1.1
   TPP + Sedoheptulose7-phosphate <-> 2-(1,2-Dihydroxyethyl)-TPP + alpha-D-Ribose 5-phosphate  (cytosol)
   Genes: NZ_CP004387_1_176378_178381